Cardiolipin Biosynthesis CL(a-13:0/14:0/i-15:0/24:0) (SMP0675505)

Organism: Rattus norvegicus
Category: Metabolite Pathway / Metabolic
Propagated by homology from SMP0230778

Summary:
Cardiolipin (CL) is an important component of the inner mitochondrial membrane where it constitutes about 20% of the total lipid composition. It is essential for the optimal function of numerous enzymes that are involved in mitochondrial energy metabolism (Wikipedia). Cardiolipin biosynthesis occurs mainly in the mitochondria, but there also exists an alternative synthesis route for CDP-diacylglycerol that takes place in the endoplasmic reticulum. This second route may supplement this pathway. All membrane-localized enzymes are coloured dark green in the image. First, dihydroxyacetone phosphate (or glycerone phosphate) from glycolysis is used by the cytosolic enzyme glycerol-3-phosphate dehydrogenase [NAD(+)] to synthesize sn-glycerol 3-phosphate. Second, the mitochondrial outer membrane enzyme glycerol-3-phosphate acyltransferase esterifies an acyl-group to the sn-1 position of sn-glycerol 3-phosphate to form 1-acyl-sn-glycerol 3-phosphate (lysophosphatidic acid or LPA). Third, the enzyme 1-acyl-sn-glycerol-3-phosphate acyltransferase converts LPA into phosphatidic acid (PA or 1,2-diacyl-sn-glycerol 3-phosphate) by esterifying an acyl-group to the sn-2 position of the glycerol backbone. PA is then transferred to the inner mitochondrial membrane to continue cardiolipin synthesis. Fourth, magnesium-dependent phosphatidate cytidylyltransferase catalyzes the conversion of PA into CDP-diacylglycerol. Fifth, CDP-diacylglycerol--glycerol-3-phosphate 3-phosphatidyltransferase synthesizes phosphatidylglycerophosphate (PGP). Sixth, phosphatidylglycerophosphatase and protein-tyrosine phosphatase dephosphorylates PGP to form phosphatidylglycerol (PG). Last, cardiolipin synthase catalyzes the synthesis of cardiolipin by transferring a phosphatidyl group from a second CDP-diacylglycerol to PG. It requires a divalent metal cation cofactor.

References:
PMID 15057822, PMID 22673903, PMID 15489334, PMID 15632090